A KEGG organism pathway
Organism: Spiribacter sp. 2438 (Prokaryotes > Bacteria > other Gammaproteobacteria > Spiribacter)
The steps and any description are KEGG's general ones. This genome's genes are matched to them by orthology.

[Reaction sequence 1]
1. D-Fructose 6-phosphate + D-Glyceraldehyde 3-phosphate <=> D-Erythrose 4-phosphate + D-Xylulose 5-phosphate (R01067, EC 2.2.1.1). Catalysed by transketolase: tkt (GJ672_01680).
2. D-Erythrose 4-phosphate + D-Fructose 6-phosphate <=> Sedoheptulose 7-phosphate + D-Glyceraldehyde 3-phosphate. Sedoheptulose 7-phosphate + D-Glyceraldehyde 3-phosphate <=> D-Erythrose 4-phosphate + D-Fructose 6-phosphate (R08575, EC 2.2.1.2). Catalysed by transaldolase: fsa (GJ672_06135).
3. Sedoheptulose 7-phosphate + D-Glyceraldehyde 3-phosphate <=> D-Ribose 5-phosphate + D-Xylulose 5-phosphate (R01641, EC 2.2.1.1). Catalysed by transketolase: tkt.
4. D-Xylulose 5-phosphate <=> D-Ribulose 5-phosphate. D-Ribulose 5-phosphate <=> D-Xylulose 5-phosphate (R01529, EC 5.1.3.1). Catalysed by ribulose-phosphate 3-epimerase: GJ672_01745.
5. D-Ribulose 5-phosphate <=> D-Ribose 5-phosphate. D-Ribose 5-phosphate <=> D-Ribulose 5-phosphate (R01056, EC 5.3.1.6). Catalysed by ribose 5-phosphate isomerase A: rpiA (GJ672_08900).

[Reaction sequence 2 (genes listed for only part of it)]
1. Oxaloacetate + Propanoyl-CoA <=> 2-Methylcitrate. 2-Methylcitrate + CoA <=> Propanoyl-CoA + Oxaloacetate + H2O (R00931, EC 2.3.3.5). Catalysed by 2-methylcitrate synthase: prpC (GJ672_00455).
2. 2-Methylcitrate <=> 2-Methyl-trans-aconitate. Reaction R11263. No gene is listed for this step.
3. 2-Methyl-trans-aconitate <=> (Z)-But-2-ene-1,2,3-tricarboxylate. Reaction R11264. No gene is listed for this step.
* Alternative to steps 2-3: 2-Methylcitrate <=> (Z)-But-2-ene-1,2,3-tricarboxylate. 2-Methylcitrate <=> (Z)-But-2-ene-1,2,3-tricarboxylate + H2O (R04424, EC 4.2.1.79). Catalysed by 2-methylcitrate dehydratase: GJ672_00460.
4. (Z)-But-2-ene-1,2,3-tricarboxylate <=> (2S,3R)-3-Hydroxybutane-1,2,3-tricarboxylate. (2S,3R)-3-Hydroxybutane-1,2,3-tricarboxylate <=> (Z)-But-2-ene-1,2,3-tricarboxylate + H2O (R04425, EC 4.2.1.99). Catalysed by aconitate hydratase A / 2-methylisocitrate dehydratase: acnA (GJ672_06710).
5. (2S,3R)-3-Hydroxybutane-1,2,3-tricarboxylate <=> Succinate. (2S,3R)-3-Hydroxybutane-1,2,3-tricarboxylate <=> Pyruvate + Succinate (R00409, EC 4.1.3.30). Catalysed by isocitrate/methylisocitrate lyase: aceA (GJ672_00525).
6. Succinate <=> Fumarate. Quinone + Succinate <=> Hydroquinone + Fumarate (R02164, EC 1.3.5.1). Catalysed by succinate dehydrogenase flavoprotein subunit: GJ672_06395; succinate dehydrogenase iron-sulfur subunit: sdhB (GJ672_06390); succinate dehydrogenase cytochrome b subunit: sdhC (GJ672_06405); succinate dehydrogenase membrane anchor subunit: sdhD (GJ672_06400).
7. Fumarate <=> (S)-Malate. (S)-Malate <=> Fumarate + H2O (R01082, EC 4.2.1.2). Catalysed by fumarate hydratase, class II: GJ672_04315.
8. (S)-Malate <=> Oxaloacetate. (S)-Malate + NAD+ <=> Oxaloacetate + NADH + H+ (R00342, EC 1.1.1.37). Catalysed by malate dehydrogenase: GJ672_08215.

[Reaction sequence 3]
1. beta-D-Glucose 6-phosphate <=> D-Glucono-1,5-lactone 6-phosphate. beta-D-Glucose 6-phosphate + NADP+ <=> D-Glucono-1,5-lactone 6-phosphate + NADPH + H+ (R02736, EC 1.1.1.363, 1.1.1.49). Catalysed by glucose-6-phosphate 1-dehydrogenase: zwf (GJ672_03905).
2. D-Glucono-1,5-lactone 6-phosphate <=> 6-Phospho-D-gluconate. D-Glucono-1,5-lactone 6-phosphate + H2O <=> 6-Phospho-D-gluconate (R02035, EC 3.1.1.31). Catalysed by 6-phosphogluconolactonase: pgl (GJ672_03900).
3. 6-Phospho-D-gluconate <=> 2-Dehydro-3-deoxy-6-phospho-D-gluconate. 6-Phospho-D-gluconate <=> 2-Dehydro-3-deoxy-6-phospho-D-gluconate + H2O (R02036, EC 4.2.1.12). Catalysed by phosphogluconate dehydratase: GJ672_03910.
4. 2-Dehydro-3-deoxy-6-phospho-D-gluconate <=> D-Glyceraldehyde 3-phosphate + Pyruvate (R05605, EC 4.1.2.14). Catalysed by 2-dehydro-3-deoxyphosphogluconate aldolase / (4S)-4-hydroxy-2-oxoglutarate aldolase: eda (GJ672_03915).

[Reaction sequence 4 (genes listed for only part of it)]
1. CO2 + D-Ribulose 1,5-bisphosphate <=> 3-Phospho-D-glycerate. Reaction R00024. No gene is listed for this step.
2. 3-Phospho-D-glycerate <=> 3-Phospho-D-glyceroyl phosphate. ATP + 3-Phospho-D-glycerate <=> ADP + 3-Phospho-D-glyceroyl phosphate (R01512, EC 2.7.2.3). Catalysed by phosphoglycerate kinase: pgk (GJ672_01690).
3. 3-Phospho-D-glyceroyl phosphate <=> D-Glyceraldehyde 3-phosphate. D-Glyceraldehyde 3-phosphate + Orthophosphate + NAD+ <=> 3-Phospho-D-glyceroyl phosphate + NADH + H+ (R01061, EC 1.2.1.12). Catalysed by glyceraldehyde 3-phosphate dehydrogenase (phosphorylating): gap (GJ672_01685).
4. D-Glyceraldehyde 3-phosphate <=> Glycerone phosphate (R01015, EC 5.3.1.1). Catalysed by triosephosphate isomerase (TIM): GJ672_03070.
5. D-Glyceraldehyde 3-phosphate + Glycerone phosphate <=> D-Fructose 1,6-bisphosphate. D-Fructose 1,6-bisphosphate <=> Glycerone phosphate + D-Glyceraldehyde 3-phosphate (R01068, EC 4.1.2.13). Catalysed by fructose-bisphosphate aldolase, class I: GJ672_04385.
6. D-Fructose 1,6-bisphosphate <=> D-Fructose 6-phosphate. Reaction R00762. No gene is listed for this step.
7. D-Fructose 6-phosphate + D-Glyceraldehyde 3-phosphate <=> D-Erythrose 4-phosphate + D-Xylulose 5-phosphate. Reaction R01067 (tkt), as in step 1 of reaction sequence 1.
8. D-Erythrose 4-phosphate + Glycerone phosphate <=> Sedoheptulose 1,7-bisphosphate. Sedoheptulose 1,7-bisphosphate <=> Glycerone phosphate + D-Erythrose 4-phosphate (R01829, EC 4.1.2.13). Catalysed by fructose-bisphosphate aldolase, class I: GJ672_04385.
9. From the product of step 7: D-Erythrose 4-phosphate + D-Fructose 6-phosphate <=> Sedoheptulose 7-phosphate + D-Glyceraldehyde 3-phosphate. Reaction R08575 (fsa), as in step 2 of reaction sequence 1.
10. From the product of step 8: Sedoheptulose 1,7-bisphosphate <=> Sedoheptulose 7-phosphate. Reaction R01845. No gene is listed for this step.
11. Sedoheptulose 7-phosphate + D-Glyceraldehyde 3-phosphate <=> D-Ribose 5-phosphate + D-Xylulose 5-phosphate. Reaction R01641 (tkt), as in step 3 of reaction sequence 1.
12. D-Ribose 5-phosphate <=> D-Ribulose 5-phosphate. Reaction R01056 (rpiA), as in step 5 of reaction sequence 1.
13. From the product of step 11: D-Xylulose 5-phosphate <=> D-Ribulose 5-phosphate. Reaction R01529 (GJ672_01745), as in step 4 of reaction sequence 1.
14. D-Ribulose 5-phosphate <=> D-Ribulose 1,5-bisphosphate. ATP + D-Ribulose 5-phosphate <=> ADP + D-Ribulose 1,5-bisphosphate (R01523, EC 2.7.1.19). Catalysed by phosphoribulokinase: GJ672_06830.

[Reaction sequence 5 (genes listed for only part of it)]
1. beta-D-Glucose 6-phosphate <=> D-Glucono-1,5-lactone 6-phosphate. Reaction R02736 (zwf), as in step 1 of reaction sequence 3. Alternatively: beta-D-Glucose 6-phosphate + NAD+ <=> D-Glucono-1,5-lactone 6-phosphate + NADH + H+ (R10907, EC 1.1.1.363). Catalysed by glucose-6-phosphate 1-dehydrogenase: zwf.
2. D-Glucono-1,5-lactone 6-phosphate <=> 6-Phospho-D-gluconate. Reaction R02035 (pgl), as in step 2 of reaction sequence 3.
3. 6-Phospho-D-gluconate <=> D-Ribulose 5-phosphate. Reaction R01528 or R10221. No gene is listed for this step.
4. D-Ribulose 5-phosphate <=> D-Xylulose 5-phosphate. Reaction R01529 (GJ672_01745), as in step 4 of reaction sequence 1.
5. From the product of step 3: D-Ribulose 5-phosphate <=> D-Ribose 5-phosphate. Reaction R01056 (rpiA), as in step 5 of reaction sequence 1.
6. D-Ribose 5-phosphate + D-Xylulose 5-phosphate <=> Sedoheptulose 7-phosphate + D-Glyceraldehyde 3-phosphate. Reaction R01641 (tkt), as in step 3 of reaction sequence 1.
7. Sedoheptulose 7-phosphate + D-Glyceraldehyde 3-phosphate <=> D-Erythrose 4-phosphate + D-Fructose 6-phosphate. Reaction R08575 (fsa), as in step 2 of reaction sequence 1.
8. D-Erythrose 4-phosphate + D-Xylulose 5-phosphate <=> D-Fructose 6-phosphate + D-Glyceraldehyde 3-phosphate. Reaction R01067 (tkt), as in step 1 of reaction sequence 1.
9. D-Fructose 6-phosphate <=> alpha-D-Glucose 6-phosphate. alpha-D-Glucose 6-phosphate <=> D-Fructose 6-phosphate (R13199, EC 5.3.1.9). Catalysed by glucose-6-phosphate isomerase: GJ672_02625.
10. alpha-D-Glucose 6-phosphate <=> beta-D-Glucose 6-phosphate (R02739, EC 5.3.1.9). Catalysed by glucose-6-phosphate isomerase: GJ672_02625.

[Reaction sequence 6 (genes listed for only part of it)]
1. Acetyl-CoA <=> Pyruvate. Reaction R01196 or R10866. No gene is listed for this step.
2. Pyruvate <=> Phosphoenolpyruvate. ATP + Pyruvate + H2O <=> AMP + Phosphoenolpyruvate + Orthophosphate (R00199, EC 2.7.9.2). Catalysed by pyruvate, water dikinase: ppsA (GJ672_06050).
3. Phosphoenolpyruvate <=> Oxaloacetate. Orthophosphate + Oxaloacetate <=> H2O + Phosphoenolpyruvate + CO2 (R00345, EC 4.1.1.31). Catalysed by phosphoenolpyruvate carboxylase: GJ672_01055.
4. Oxaloacetate <=> (S)-Malate. Reaction R00342 (GJ672_08215), as in step 8 of reaction sequence 2.
5. (S)-Malate <=> Fumarate. Reaction R01082 (GJ672_04315), as in step 7 of reaction sequence 2.
6. Fumarate <=> Succinate. Reaction R02164 (GJ672_06395, sdhB, sdhC, sdhD), as in step 6 of reaction sequence 2.
7. Succinate <=> Succinyl-CoA. ATP + Succinate + CoA <=> ADP + Orthophosphate + Succinyl-CoA (R00405, EC 6.2.1.5). Catalysed by succinyl-CoA synthetase alpha subunit: sucD (GJ672_01925); succinyl-CoA synthetase beta subunit: sucC (GJ672_01920).
8. Succinyl-CoA <=> 2-Oxoglutarate. Reaction R01197. No gene is listed for this step.
9. 2-Oxoglutarate <=> Isocitrate. Isocitrate + NADP+ <=> 2-Oxoglutarate + CO2 + NADPH + H+ (R00267, EC 1.1.1.42). Catalysed by isocitrate dehydrogenase: GJ672_04195.
10. Isocitrate <=> cis-Aconitate. Isocitrate <=> cis-Aconitate + H2O (R01900, EC 4.2.1.3). Catalysed by aconitate hydratase A / 2-methylisocitrate dehydratase: acnA.
11. cis-Aconitate <=> Citrate. Citrate <=> cis-Aconitate + H2O (R01325, EC 4.2.1.3). Catalysed by aconitate hydratase A / 2-methylisocitrate dehydratase: acnA.
12. Citrate <=> (3S)-Citryl-CoA. Reaction R01322. No gene is listed for this step.
13. (3S)-Citryl-CoA <=> Oxaloacetate + Acetyl-CoA. Reaction R00354. No gene is listed for this step.

[Reaction sequence 7 (genes listed for only part of it)]
1. Glycine <=> L-Serine. 5,10-Methylenetetrahydrofolate + Glycine + H2O <=> Tetrahydrofolate + L-Serine (R00945, EC 2.1.2.1). Catalysed by glycine hydroxymethyltransferase: GJ672_02320.
2. L-Serine <=> Hydroxypyruvate. Reaction R00588. No gene is listed for this step.
3. Hydroxypyruvate <=> D-Glycerate. D-Glycerate + NAD+ <=> Hydroxypyruvate + NADH + H+ (R01388, EC 1.1.1.29). Catalysed by glycerate dehydrogenase: GJ672_04405.
4. D-Glycerate <=> 2-Phospho-D-glycerate. D-Glycerate + ATP <=> 2-Phospho-D-glycerate + ADP (R08572, EC 2.7.1.165). Catalysed by glycerate 2-kinase: GJ672_07260.
5. 2-Phospho-D-glycerate <=> Phosphoenolpyruvate. 2-Phospho-D-glycerate <=> Phosphoenolpyruvate + H2O (R00658, EC 4.2.1.11). Catalysed by enolase 1/2/3: GJ672_04755.
6. Phosphoenolpyruvate <=> Oxaloacetate. Reaction R00345 (GJ672_01055), as in step 3 of reaction sequence 6.
7. Oxaloacetate <=> (S)-Malate. Reaction R00342 (GJ672_08215), as in step 8 of reaction sequence 2.
8. (S)-Malate <=> L-Malyl-CoA. Reaction R01256. No gene is listed for this step.
9. L-Malyl-CoA <=> Glyoxylate. Reaction R00473. No gene is listed for this step.
10. Glyoxylate <=> Glycine. Reaction R00588. No gene is listed for this step.

[Reaction sequence 8 (genes listed for only part of it)]
1. L-Aspartate <=> 4-Phospho-L-aspartate. ATP + L-Aspartate <=> ADP + 4-Phospho-L-aspartate (R00480, EC 2.7.2.4). Catalysed by aspartate kinase: GJ672_04085.
2. 4-Phospho-L-aspartate <=> L-Aspartate 4-semialdehyde. L-Aspartate 4-semialdehyde + Orthophosphate + NADP+ <=> 4-Phospho-L-aspartate + NADPH + H+ (R02291, EC 1.2.1.11). Catalysed by aspartate-semialdehyde dehydrogenase: asd (GJ672_07315).
3. L-Aspartate 4-semialdehyde <=> L-2,4-Diaminobutanoate. Reaction R06977. No gene is listed for this step.
4. L-2,4-Diaminobutanoate <=> N(gamma)-Acetyldiaminobutyrate. L-2,4-Diaminobutanoate + Acetyl-CoA <=> N(gamma)-Acetyldiaminobutyrate + CoA (R06978, EC 2.3.1.178). Catalysed by L-2,4-diaminobutyric acid acetyltransferase: ectA (GJ672_06985).
5. N(gamma)-Acetyldiaminobutyrate <=> Ectoine. N(gamma)-Acetyldiaminobutyrate <=> H2O + Ectoine (R06979, EC 4.2.1.108). Catalysed by L-ectoine synthase: ectC (GJ672_06990).

[Reaction sequence 9 (genes listed for only part of it)]
1. Sulfate <=> Adenylyl sulfate. ATP + Sulfate <=> Diphosphate + Adenylyl sulfate (R00529, EC 2.7.7.4). Catalysed by sulfate adenylyltransferase: GJ672_08200.
2. Adenylyl sulfate <=> 3'-Phosphoadenylyl sulfate. Reaction R00509. No gene is listed for this step.
3. 3'-Phosphoadenylyl sulfate <=> Sulfite. Thioredoxin + 3'-Phosphoadenylyl sulfate <=> Thioredoxin disulfide + Sulfite + Adenosine 3',5'-bisphosphate (R02021, EC 1.8.4.8). Catalysed by phosphoadenosine phosphosulfate reductase: GJ672_04980.
4. Sulfite <=> Hydrogen sulfide. Hydrogen sulfide + 3 NADP+ + 3 H2O <=> Sulfite + 3 NADPH + 3 H+ (R00858, EC 1.8.1.2). Catalysed by sulfite reductase (NADPH) flavoprotein alpha-component: GJ672_04990; sulfite reductase (NADPH) hemoprotein beta-component: GJ672_04985.

[Further reactions]
* Acetyl-CoA <=> Malonyl-CoA. ATP + Acetyl-CoA + HCO3- <=> ADP + Orthophosphate + Malonyl-CoA (R00742, EC 6.4.1.2). Catalysed by acetyl-CoA carboxylase, biotin carboxylase subunit: accC (GJ672_00635); acetyl-CoA carboxylase carboxyl transferase subunit alpha: GJ672_04775; acetyl-CoA carboxylase carboxyl transferase subunit beta: GJ672_07290; acetyl-CoA carboxylase biotin carboxyl carrier protein: GJ672_00640.
* Propenoyl-CoA <=> Propanoyl-CoA. Propanoyl-CoA + NADP+ <=> Propenoyl-CoA + NADPH + H+ (R00919, EC 1.3.1.-). Catalysed by acrylyl-CoA reductase (NADPH): GJ672_08890.
* Acetoacetyl-CoA <=> Acetyl-CoA. 2 Acetyl-CoA <=> CoA + Acetoacetyl-CoA (R00238, EC 2.3.1.9). Catalysed by acetyl-CoA C-acetyltransferase: GJ672_02100, GJ672_05690.
* Acetoacetyl-CoA <=> (R)-3-Hydroxybutanoyl-CoA. (R)-3-Hydroxybutanoyl-CoA + NADP+ <=> Acetoacetyl-CoA + NADPH + H+ (R01977, EC 1.1.1.36). Catalysed by acetoacetyl-CoA reductase: phbB (GJ672_02110), phbB (GJ672_04020).
* Oxaloacetate + Acetyl-CoA <=> Citrate. Citrate + CoA <=> Acetyl-CoA + H2O + Oxaloacetate (R00351, EC 2.3.3.1, 2.3.3.5). Catalysed by citrate synthase: GJ672_01430; 2-methylcitrate synthase: prpC.
* Isocitrate <=> Oxalosuccinate. Isocitrate + NADP+ <=> Oxalosuccinate + NADPH + H+ (R01899, EC 1.1.1.42). Catalysed by isocitrate dehydrogenase: GJ672_04195.
* Oxalosuccinate <=> 2-Oxoglutarate. Oxalosuccinate <=> 2-Oxoglutarate + CO2 (R00268, EC 1.1.1.42). Catalysed by isocitrate dehydrogenase: GJ672_04195.
* 2-Oxoglutarate <=> L-Glutamate. L-Glutamate + NADP+ + H2O <=> 2-Oxoglutarate + Ammonia + NADPH + H+ (R00248, EC 1.4.1.13). Catalysed by glutamate synthase (NADPH) large chain: gltB (GJ672_01380); glutamate synthase (NADPH) small chain: GJ672_01375.
* 5-Oxopentanoate <=> Glutarate. 5-Oxopentanoate + NAD+ + H2O <=> Glutarate + NADH + H+ (R02401, EC 1.2.1.20). Catalysed by succinate-semialdehyde dehydrogenase / glutarate-semialdehyde dehydrogenase: GJ672_02375, GJ672_05780.
* Acetyl phosphate <=> Acetyl-CoA. Acetyl-CoA + Orthophosphate <=> CoA + Acetyl phosphate (R00230, EC 2.3.1.8). Catalysed by phosphate acetyltransferase: GJ672_05165.
* Acetate <=> Acetyl-CoA. ATP + Acetate + CoA <=> AMP + Diphosphate + Acetyl-CoA (R00235, EC 6.2.1.1). Catalysed by acetyl-CoA synthetase: acs (GJ672_03225).
* Formate + Tetrahydrofolate <=> 10-Formyltetrahydrofolate. Tetrahydrofolate + Formate + ATP <=> ADP + Orthophosphate + 10-Formyltetrahydrofolate (R00943, EC 6.3.4.3). Catalysed by formate--tetrahydrofolate ligase: GJ672_05355.
* 10-Formyltetrahydrofolate <=> 5,10-Methenyltetrahydrofolate. 5,10-Methenyltetrahydrofolate + H2O <=> 10-Formyltetrahydrofolate + H+ (R01655, EC 3.5.4.9). Catalysed by methylenetetrahydrofolate dehydrogenase (NADP+) / methenyltetrahydrofolate cyclohydrolase: folD (GJ672_02765).
* 5,10-Methenyltetrahydrofolate <=> 5,10-Methylenetetrahydrofolate. 5,10-Methylenetetrahydrofolate + NADP+ <=> 5,10-Methenyltetrahydrofolate + NADPH (R01220, EC 1.5.1.5). Catalysed by methylenetetrahydrofolate dehydrogenase (NADP+) / methenyltetrahydrofolate cyclohydrolase: folD.
* 5,10-Methylenetetrahydrofolate <=> 5-Methyltetrahydrofolate. 5-Methyltetrahydrofolate + NAD+ <=> 5,10-Methylenetetrahydrofolate + NADH + H+ (R07168, EC 1.5.1.54). Catalysed by methylenetetrahydrofolate reductase (NADH): GJ672_05340.
* (2R)-3-Sulfolactate <=> 3-Sulfopyruvate. (2R)-3-Sulfolactate + NAD+ <=> 3-Sulfopyruvate + NADH + H+ (R07136, EC 1.1.1.37). Catalysed by malate dehydrogenase: GJ672_08215.
* 3-Oxopropanoate <=> Acetyl-CoA. 3-Oxopropanoate + CoA + NAD+ <=> Acetyl-CoA + CO2 + NADH + H+ (R00705, EC 1.2.1.18, 1.2.1.27). Catalysed by malonate-semialdehyde dehydrogenase (acetylating) / methylmalonate-semialdehyde dehydrogenase: mmsA (GJ672_05840).
* 3-Oxopropanoate <=> Acetyl-CoA. 3-Oxopropanoate + CoA + NADP+ <=> Acetyl-CoA + CO2 + NADPH + H+ (R00706, EC 1.2.1.18). Catalysed by malonate-semialdehyde dehydrogenase (acetylating) / methylmalonate-semialdehyde dehydrogenase: mmsA.
* D-Fructose 6-phosphate <=> D-Fructose 1,6-bisphosphate. ATP + D-Fructose 6-phosphate <=> ADP + D-Fructose 1,6-bisphosphate (R00756, EC 2.7.1.11). Catalysed by ATP-dependent phosphofructokinase / diphosphate-dependent phosphofructokinase: GJ672_08595.
* (S)-Malate <=> Pyruvate + CO2. (S)-Malate + NADP+ <=> Pyruvate + CO2 + NADPH + H+ (R00216, EC 1.1.1.40). Catalysed by malate dehydrogenase (oxaloacetate-decarboxylating)(NADP+): GJ672_00180.
* Acetaldehyde <=> Acetate. Acetaldehyde + NAD+ + H2O <=> Acetate + NADH + H+ (R00710, EC 1.2.1.3). Catalysed by aldehyde dehydrogenase (NAD+): GJ672_05470.
* Acetaldehyde <=> Acetate. Acetaldehyde + NADP+ + H2O <=> Acetate + NADPH + H+ (R00711, EC 1.2.1.-). Catalysed by aldehyde dehydrogenase: GJ672_03260.
* Glycolate <=> Glyoxylate. Glycolate + Oxygen <=> Glyoxylate + Hydrogen peroxide (R00475, EC 1.1.3.15). Catalysed by glycolate dehydrogenase FAD-linked subunit: GJ672_06055; glycolate dehydrogenase FAD-binding subunit: glcE (GJ672_06060); glycolate dehydrogenase iron-sulfur subunit: glcF (GJ672_06065).
* Glycolate <=> Glyoxylate. Glycolate + Acceptor <=> Glyoxylate + Reduced acceptor (R00476, EC 1.1.99.14). Catalysed by glycolate dehydrogenase FAD-linked subunit: GJ672_06055; glycolate dehydrogenase FAD-binding subunit: glcE; glycolate dehydrogenase iron-sulfur subunit: glcF.
* Glycolate <=> Glyoxylate. Glycolate + NAD+ <=> Glyoxylate + NADH + H+ (R00717, EC 1.1.1.29). Catalysed by glycerate dehydrogenase: GJ672_04405.
* (S)-Malate <=> Glyoxylate. (S)-Malate + CoA <=> Acetyl-CoA + H2O + Glyoxylate (R00472, EC 2.3.3.9). Catalysed by malate synthase: GJ672_06715.
* Pyruvate <=> Phosphoenolpyruvate. ATP + Pyruvate <=> ADP + Phosphoenolpyruvate (R00200, EC 2.7.1.40). Catalysed by pyruvate kinase: pyk (GJ672_01695).
* Pyruvate <=> Acetyl-CoA. Pyruvate + CoA + NAD+ <=> Acetyl-CoA + CO2 + NADH + H+ (R00209, EC 1.2.1.104). Catalysed by pyruvate dehydrogenase E1 component: aceE (GJ672_00210), aceE (GJ672_00540); dihydrolipoyl dehydrogenase: lpdA (GJ672_00200), lpdA (GJ672_00450); pyruvate dehydrogenase E2 component (dihydrolipoyllysine-residue acetyltransferase): aceF (GJ672_00205).
* Succinate semialdehyde <=> Succinate. Succinate semialdehyde + NAD+ + H2O <=> Succinate + NADH + H+ (R00713, EC 1.2.1.16). Catalysed by succinate-semialdehyde dehydrogenase / glutarate-semialdehyde dehydrogenase: GJ672_02375, GJ672_05780.
* Succinate semialdehyde <=> Succinate. Succinate semialdehyde + NADP+ + H2O <=> Succinate + NADPH + H+ (R00714, EC 1.2.1.16, 1.2.1.79). Catalysed by succinate-semialdehyde dehydrogenase / glutarate-semialdehyde dehydrogenase: GJ672_02375, GJ672_05780.
* L-Glutamate <=> L-Glutamine. 2 L-Glutamate + NADP+ <=> L-Glutamine + 2-Oxoglutarate + NADPH + H+ (R00114, EC 1.4.1.13). Catalysed by glutamate synthase (NADPH) large chain: gltB; glutamate synthase (NADPH) small chain: GJ672_01375.
* L-Glutamate <=> 2-Oxoglutarate. L-Glutamate + NAD+ + H2O <=> 2-Oxoglutarate + Ammonia + NADH + H+ (R00243, EC 1.4.1.2). Catalysed by glutamate dehydrogenase: GJ672_00190.
* 2-Oxoglutarate <=> Succinyl-CoA. 2-Oxoglutarate + CoA + NAD+ <=> Succinyl-CoA + CO2 + NADH + H+ (R08549, EC 1.2.1.105). Catalysed by 2-oxoglutarate dehydrogenase E1 component: GJ672_00440; dihydrolipoyl dehydrogenase: lpdA; 2-oxoglutarate dehydrogenase E2 component (dihydrolipoamide succinyltransferase): odhB (GJ672_00445).
* 4-Aminobutanoate <=> Succinate semialdehyde. 4-Aminobutanoate + 2-Oxoglutarate <=> Succinate semialdehyde + L-Glutamate (R01648, EC 2.6.1.19). Catalysed by 4-aminobutyrate aminotransferase: GJ672_02370.
* L-Glutamate <=> L-Glutamyl-tRNA(Glu). tRNA(Glu) + L-Glutamate + ATP <=> L-Glutamyl-tRNA(Glu) + Diphosphate + AMP (R05578, EC 6.1.1.17). Catalysed by glutamyl-tRNA synthetase: gltX (GJ672_06555), GJ672_07230.
* L-Glutamyl-tRNA(Glu) <=> (S)-4-Amino-5-oxopentanoate. L-Glutamyl-tRNA(Glu) + NADPH + H+ <=> (S)-4-Amino-5-oxopentanoate + tRNA(Glu) + NADP+ (R04109, EC 1.2.1.70). Catalysed by glutamyl-tRNA reductase: GJ672_07945.
* (S)-4-Amino-5-oxopentanoate <=> 5-Aminolevulinate. 5-Aminolevulinate <=> (S)-4-Amino-5-oxopentanoate (R02272, EC 5.4.3.8). Catalysed by glutamate-1-semialdehyde 2,1-aminomutase: hemL (GJ672_08620).
* 5-Aminolevulinate <=> Porphobilinogen. 2 5-Aminolevulinate <=> Porphobilinogen + 2 H2O (R00036, EC 4.2.1.24). Catalysed by porphobilinogen synthase: hemB (GJ672_01360).
* Porphobilinogen <=> Hydroxymethylbilane. 4 Porphobilinogen + H2O <=> Hydroxymethylbilane + 4 Ammonia (R00084, EC 2.5.1.61). Catalysed by hydroxymethylbilane synthase: hemC (GJ672_00155).
* Hydroxymethylbilane <=> Uroporphyrinogen III. Hydroxymethylbilane <=> Uroporphyrinogen III + H2O (R03165, EC 4.2.1.75). Catalysed by uroporphyrinogen-III synthase: GJ672_00160.
* Uroporphyrinogen III <=> Precorrin 2. 2 S-Adenosyl-L-methionine + Uroporphyrinogen III <=> 2 S-Adenosyl-L-homocysteine + Precorrin 2 (R03194, EC 2.1.1.107). Catalysed by uroporphyrin-III C-methyltransferase / precorrin-2 dehydrogenase / sirohydrochlorin ferrochelatase: cobA (GJ672_04995); uroporphyrin-III C-methyltransferase: GJ672_00165.
* Precorrin 2 <=> Sirohydrochlorin. Precorrin 2 + NAD+ <=> Sirohydrochlorin + NADH + H+ (R03947, EC 1.3.1.76). Catalysed by uroporphyrin-III C-methyltransferase / precorrin-2 dehydrogenase / sirohydrochlorin ferrochelatase: cobA.
* Isocitrate <=> Glyoxylate. Isocitrate <=> Succinate + Glyoxylate (R00479, EC 4.1.3.1). Catalysed by isocitrate/methylisocitrate lyase: aceA.
* 3-Phospho-D-glycerate <=> 3-Phosphonooxypyruvate. 3-Phospho-D-glycerate + NAD+ <=> 3-Phosphonooxypyruvate + NADH + H+ (R01513, EC 1.1.1.95). Catalysed by D-3-phosphoglycerate dehydrogenase / 2-oxoglutarate reductase: GJ672_03370.
* D-Fructose 6-phosphate <=> D-Fructose 1,6-bisphosphate. Diphosphate + D-Fructose 6-phosphate <=> Orthophosphate + D-Fructose 1,6-bisphosphate (R00764, EC 2.7.1.90). Catalysed by ATP-dependent phosphofructokinase / diphosphate-dependent phosphofructokinase: GJ672_08595.
* D-Ribose 5-phosphate <=> 5-Phospho-alpha-D-ribose 1-diphosphate. ATP + D-Ribose 5-phosphate <=> AMP + 5-Phospho-alpha-D-ribose 1-diphosphate (R01049, EC 2.7.6.1). Catalysed by ribose-phosphate pyrophosphokinase: GJ672_07920.
* D-Lysine <=> 6-Amino-2-oxohexanoate. D-Lysine + 2-Oxo acid <=> 6-Amino-2-oxohexanoate + D-Amino acid (R02851, EC 2.6.1.21). Catalysed by D-alanine transaminase: GJ672_07040.
* L-Serine <=> O-Acetyl-L-serine. L-Serine + Acetyl-CoA <=> O-Acetyl-L-serine + CoA (R00586, EC 2.3.1.30). Catalysed by serine O-acetyltransferase: cysE (GJ672_02935).
* L-Serine <=> 5,10-Methylenetetrahydromethanopterin. L-Serine + 5,6,7,8-Tetrahydromethanopterin <=> 5,10-Methylenetetrahydromethanopterin + Glycine + H2O (R09099, EC 2.1.2.1). Catalysed by glycine hydroxymethyltransferase: GJ672_02320.
* 2-Phospho-D-glycerate <=> 3-Phospho-D-glycerate (R01518, EC 5.4.2.11). Catalysed by 2,3-bisphosphoglycerate-dependent phosphoglycerate mutase: gpmA (GJ672_04565).
* alpha-D-Glucose 6-phosphate <=> beta-D-Fructose 6-phosphate (R02740, EC 5.3.1.9). Catalysed by glucose-6-phosphate isomerase: GJ672_02625.
* 3-Fumarylpyruvate <=> Fumarate + Pyruvate. 3-Fumarylpyruvate + H2O <=> Fumarate + Pyruvate (R01085, EC 3.7.1.20). Catalysed by fumarylpyruvate hydrolase: GJ672_09380.
* 4-Hydroxybenzoate <=> Phenol. 4-Hydroxybenzoate <=> Phenol + CO2 (R01238, EC 4.1.1.61). Catalysed by flavin prenyltransferase: GJ672_08610.
* Formate <=> CO2. Formate + NAD+ <=> H+ + CO2 + NADH (R00519, EC 1.17.1.9). Catalysed by formate dehydrogenase major subunit: GJ672_00300, GJ672_05370; formate dehydrogenase iron-sulfur subunit: GJ672_00305; formate dehydrogenase subunit gamma: GJ672_00315; formate dehydrogenase beta subunit: GJ672_05360.
* L-Aspartate 4-semialdehyde <=> (2S,4S)-4-Hydroxy-2,3,4,5-tetrahydrodipicolinate. L-Aspartate 4-semialdehyde + Pyruvate <=> (2S,4S)-4-Hydroxy-2,3,4,5-tetrahydrodipicolinate + H2O (R10147, EC 4.3.3.7). Catalysed by 4-hydroxy-tetrahydrodipicolinate synthase: GJ672_02150.
* Ammonia <=> L-Glutamine. ATP + L-Glutamate + Ammonia <=> ADP + Orthophosphate + L-Glutamine (R00253, EC 6.3.1.2). Catalysed by glutamine synthetase: GJ672_00040.
* 3'-Phosphoadenylyl sulfate <=> Adenylyl sulfate. 3'-Phosphoadenylyl sulfate + H2O <=> Adenylyl sulfate + Orthophosphate (R00508, EC 3.1.3.7). Catalysed by 3'(2'), 5'-bisphosphate nucleotidase: cysQ (GJ672_09280).
* O-Succinyl-L-homoserine + Hydrogen sulfide <=> L-Homocysteine + Succinate (R01288, EC 2.5.1.-). Catalysed by O-succinylhomoserine sulfhydrylase: GJ672_07265.
* Hydrogen sulfide <=> Polysulfide. n Hydrogen sulfide + n Quinone <=> Polysulfide + n Hydroquinone (R10152, EC 1.8.5.4). Catalysed by sulfide:quinone oxidoreductase: GJ672_07015.
* Methanethiol <=> Dimethyl sulfide. S-Adenosyl-L-methionine + Methanethiol <=> S-Adenosyl-L-homocysteine + Dimethyl sulfide (R11546, EC 2.1.1.334). Catalysed by methanethiol S-methyltransferase: GJ672_06210.
* Thiosulfate <=> Sulfite. Thiosulfate + Cyanide ion <=> Sulfite + Thiocyanate (R01931, EC 2.8.1.1). Catalysed by thiosulfate/3-mercaptopyruvate sulfurtransferase: GJ672_01185, GJ672_06070.
* D-Glucose 1-phosphate <=> UDP-glucose. UTP + D-Glucose 1-phosphate <=> Diphosphate + UDP-glucose (R00289, EC 2.7.7.9). Catalysed by UTP--glucose-1-phosphate uridylyltransferase: galU (GJ672_03425).
* UDP-glucose <=> UDP-glucuronate. UDP-glucose + H2O + 2 NAD+ <=> UDP-glucuronate + 2 NADH + 2 H+ (R00286, EC 1.1.1.22). Catalysed by UDPglucose 6-dehydrogenase: GJ672_08175.
* O-Phospho-L-serine <=> L-Serine. O-Phospho-L-serine + H2O <=> L-Serine + Orthophosphate (R00582, EC 3.1.3.3). Catalysed by phosphoserine phosphatase: serB (GJ672_07185); phosphoserine / homoserine phosphotransferase: thrH (GJ672_06440).
* (R)-Lactate <=> Pyruvate. (R)-Lactate + NAD+ <=> Pyruvate + NADH + H+ (R00704, EC 1.1.1.28). Catalysed by D-lactate dehydrogenase (quinone): GJ672_03620; D-lactate dehydrogenase: GJ672_03675.
* D-Fructose 1-phosphate <=> Glycerone phosphate. D-Fructose 1-phosphate <=> Glycerone phosphate + D-Glyceraldehyde (R02568, EC 4.1.2.13). Catalysed by fructose-bisphosphate aldolase, class I: GJ672_04385.
* beta-D-Glucose <=> beta-D-Glucose 6-phosphate. ATP + beta-D-Glucose <=> ADP + beta-D-Glucose 6-phosphate (R01600, EC 2.7.1.2). Catalysed by glucokinase: glk (GJ672_03895).
* alpha-D-Glucose <=> alpha-D-Glucose 6-phosphate. ATP + alpha-D-Glucose <=> ADP + alpha-D-Glucose 6-phosphate (R01786, EC 2.7.1.2). Catalysed by glucokinase: glk.
* D-Glucose 1-phosphate <=> alpha-D-Glucose 6-phosphate (R00959, EC 5.4.2.2). Catalysed by phosphomannomutase / phosphoglucomutase: GJ672_01080.
* Benzoyl phosphate <=> Benzoate. Benzoyl phosphate + H2O <=> Benzoate + Orthophosphate (R01421, EC 3.6.1.7). Catalysed by acylphosphatase: GJ672_02500.
* Pyridoxamine <=> Pyridoxal. Pyridoxamine + H2O + Oxygen <=> Pyridoxal + Ammonia + Hydrogen peroxide (R01710, EC 1.4.3.5). Catalysed by pyridoxamine 5'-phosphate oxidase: pdxH (GJ672_03000), GJ672_03605.
* Pyridoxine <=> Pyridoxal. Pyridoxine + Oxygen <=> Pyridoxal + Hydrogen peroxide (R01711, EC 1.4.3.5). Catalysed by pyridoxamine 5'-phosphate oxidase: pdxH, GJ672_03605.
* L-Homoserine <=> O-Phospho-L-homoserine. ATP + L-Homoserine <=> ADP + O-Phospho-L-homoserine (R01771, EC 2.7.1.39). Catalysed by phosphoserine / homoserine phosphotransferase: thrH.
* O-Phospho-L-homoserine <=> L-Threonine. O-Phospho-L-homoserine + H2O <=> L-Threonine + Orthophosphate (R01466, EC 4.2.3.1). Catalysed by threonine synthase: GJ672_04690.
* L-Homoserine <=> L-Aspartate 4-semialdehyde. L-Homoserine + NAD+ <=> L-Aspartate 4-semialdehyde + NADH + H+ (R01773, EC 1.1.1.3). Catalysed by homoserine dehydrogenase: GJ672_04695.
* L-Homoserine <=> L-Aspartate 4-semialdehyde. L-Homoserine + NADP+ <=> L-Aspartate 4-semialdehyde + NADPH + H+ (R01775, EC 1.1.1.3). Catalysed by homoserine dehydrogenase: GJ672_04695.
* L-Homoserine <=> O-Succinyl-L-homoserine. Succinyl-CoA + L-Homoserine <=> CoA + O-Succinyl-L-homoserine (R01777, EC 2.3.1.46). Catalysed by homoserine O-acetyltransferase/O-succinyltransferase: GJ672_01615.
* N-Succinyl-LL-2,6-diaminoheptanedioate <=> LL-2,6-Diaminoheptanedioate. N-Succinyl-LL-2,6-diaminoheptanedioate + H2O <=> Succinate + LL-2,6-Diaminoheptanedioate (R02734, EC 3.5.1.18). Catalysed by succinyl-diaminopimelate desuccinylase: dapE (GJ672_04895).
* LL-2,6-Diaminoheptanedioate <=> meso-2,6-Diaminoheptanedioate (R02735, EC 5.1.1.7). Catalysed by diaminopimelate epimerase: dapF (GJ672_00125).
* meso-2,6-Diaminoheptanedioate <=> L-Lysine. meso-2,6-Diaminoheptanedioate <=> L-Lysine + CO2 (R00451, EC 4.1.1.20). Catalysed by diaminopimelate decarboxylase: lysA (GJ672_00130).
* O-Phospho-L-serine <=> 3-Phosphonooxypyruvate. O-Phospho-L-serine + 2-Oxoglutarate <=> 3-Phosphonooxypyruvate + L-Glutamate (R04173, EC 2.6.1.52). Catalysed by phosphoserine aminotransferase: serC (GJ672_03365).
* 2,3,4,5-Tetrahydrodipicolinate <=> (2S,4S)-4-Hydroxy-2,3,4,5-tetrahydrodipicolinate. 2,3,4,5-Tetrahydrodipicolinate + NAD+ + H2O <=> (2S,4S)-4-Hydroxy-2,3,4,5-tetrahydrodipicolinate + NADH + H+ (R04198, EC 1.17.1.8). Catalysed by 4-hydroxy-tetrahydrodipicolinate reductase: dapB (GJ672_04905).
* 2,3,4,5-Tetrahydrodipicolinate <=> (2S,4S)-4-Hydroxy-2,3,4,5-tetrahydrodipicolinate. 2,3,4,5-Tetrahydrodipicolinate + NADP+ + H2O <=> (2S,4S)-4-Hydroxy-2,3,4,5-tetrahydrodipicolinate + NADPH + H+ (R04199, EC 1.17.1.8). Catalysed by 4-hydroxy-tetrahydrodipicolinate reductase: dapB.
* 2,3,4,5-Tetrahydrodipicolinate <=> N-Succinyl-2-L-amino-6-oxoheptanedioate. Succinyl-CoA + 2,3,4,5-Tetrahydrodipicolinate + H2O <=> CoA + N-Succinyl-2-L-amino-6-oxoheptanedioate (R04365, EC 2.3.1.117). Catalysed by 2,3,4,5-tetrahydropyridine-2,6-dicarboxylate N-succinyltransferase: dapD (GJ672_04890).
* N-Succinyl-LL-2,6-diaminoheptanedioate <=> N-Succinyl-2-L-amino-6-oxoheptanedioate. N-Succinyl-LL-2,6-diaminoheptanedioate + 2-Oxoglutarate <=> N-Succinyl-2-L-amino-6-oxoheptanedioate + L-Glutamate (R04475, EC 2.6.1.17). Catalysed by acetylornithine/N-succinyldiaminopimelate aminotransferase: GJ672_07425; N-succinyldiaminopimelate aminotransferase: dapC (GJ672_04885).
* Chloroacetaldehyde <=> Chloroacetic acid. Chloroacetaldehyde + NAD+ + H2O <=> Chloroacetic acid + NADH + H+ (R05286, EC 1.2.1.3). Catalysed by aldehyde dehydrogenase (NAD+): GJ672_05470.
* trans-3-Chloroallyl aldehyde <=> trans-3-Chloroacrylic acid. trans-3-Chloroallyl aldehyde + H2O <=> trans-3-Chloroacrylic acid + 2 H+ (R05237, EC 1.2.1.3). Catalysed by aldehyde dehydrogenase (NAD+): GJ672_05470.
* cis-3-Chloroallyl aldehyde <=> cis-3-Chloroacrylic acid. cis-3-Chloroallyl aldehyde + H2O <=> cis-3-Chloroacrylic acid + 2 H+ (R05238, EC 1.2.1.3). Catalysed by aldehyde dehydrogenase (NAD+): GJ672_05470.
* Phenylacetonitrile <=> Phenylacetic acid. Phenylacetonitrile + 2 H2O <=> Phenylacetic acid + Ammonia (R07855, EC 3.5.5.1). Catalysed by nitrilase: GJ672_05785.
* Benzonitrile <=> Benzoate. Benzonitrile + 2 H2O <=> Benzoate + Ammonia (R05591, EC 3.5.5.1). Catalysed by nitrilase: GJ672_05785.

Name of this pathway: Microbial metabolism in diverse environments - Spiribacter sp. 2438
KEGG pathway spiz01120
Class: Pathway map

[Modules complete in this genome]
* Pentose phosphate pathway, non-oxidative phase, fructose-6P => ribose-5P (M00007)
* Entner-Doudoroff pathway, glucose-6P => glyceraldehyde-3P + pyruvate (M00008)
* CAM (Crassulacean acid metabolism), dark (M00168)
* Methylcitrate cycle (M00982)
